Alanine, aspartate and glutamate metabolism in Mycobacterium tuberculosis str. Beijing/NITR203
Subsystem of Path2Models BMID000000142540, a genome-scale metabolic model of Mycobacterium tuberculosis str. Beijing/NITR203. It holds 28 reactions and 26 genes.
The model assigns no subsystems; reactions are grouped by the KEGG pathway of their KEGG reaction, so a group may be only a fragment of its pathway. Arrows are two-way because the pipeline did not curate directions.

1. 5-phosphoribosylamine:diphosphate phospho-alpha-D-ribosyltransferase (glutamate-amidating), EC 2.4.2.14
   H2O + L-glutamine zwitterion + 5-phosphoribosyl diphosphate <-> diphosphate(3-) + 5-phosphonato-D-ribosylaminium(1-) + L-glutamate  (intracellular)
   Genes: J112_04340

2. hydrogen-carbonate:L-glutamine amido-ligase (ADP-forming, carbamate-phosphorylating), EC 6.3.5.5
   H2O + 2 ATP + L-glutamine zwitterion + bicarbonate <-> 2 H(+) + carbamoyl phosphate(2-) + 2 ADP + L-glutamate + phosphate  (intracellular)
   Genes: J112_07450 or J112_07455

3. carbamoyl-phosphate:L-aspartate carbamoyltransferase, EC 2.1.3.2
   H(+) + N-carbamoyl-L-aspartate(2-) + phosphate <-> carbamoyl phosphate(2-) + L-aspartate(1-)  (intracellular)
   Genes: J112_07435

4. IMP:L-aspartate ligase (GDP-forming), EC 6.3.4.4
   H(+) + IMP(2-) + L-aspartate(1-) + GTP <-> 2 H(+) + GDP(2-) + N(6)-(1,2-dicarboxylatoethyl)-AMP(4-) + phosphate  (intracellular)
   Genes: J112_01920

5. N6-(1,2-dicarboxyethyl)AMP AMP-lyase (fumarate-forming), EC 4.3.2.2
   AMP + fumarate(2-) <-> N(6)-(1,2-dicarboxylatoethyl)-AMP(4-)  (intracellular)
   Genes: J112_04175

6. L-aspartate:L-glutamine amido-ligase (AMP-forming), EC 6.3.5.4
   H2O + ATP + L-glutamine zwitterion + L-aspartate(1-) <-> H(+) + diphosphate(3-) + AMP + L-asparagine zwitterion + L-glutamate  (intracellular)
   Genes: J112_11805 or J112_08260 or J112_20740 or J112_20745

7. L-Asparagine amidohydrolase, EC 3.5.1.1, 3.5.1.38, 3.5.5.4
   NH4(+) + L-aspartate(1-) <-> L-asparagine zwitterion + H2O  (intracellular)
   Genes: J112_08260 or J112_11805

8. L-aspartate:ammonia ligase (AMP-forming), EC 6.3.1.1, 6.3.5.4
   H(+) + diphosphate(3-) + AMP + L-asparagine zwitterion <-> NH4(+) + ATP + L-aspartate(1-)  (intracellular)
   Genes: J112_08260 or J112_11805

9. L-Aspartic acid:oxygen oxidoreductase (deaminating), EC 1.4.3.15, 1.4.3.16, 1.4.3.2
   H2O + dioxygen + L-aspartate(1-) <-> NH4(+) + hydrogen peroxide + oxaloacetate  (intracellular)
   Genes: J112_08545

10. L-Alanine:NAD+ oxidoreductase (deaminating), EC 1.4.1.1
   H2O + L-alanine zwitterion + NAD(+) <-> H(+) + NADH(2-) + NH4(+) + pyruvate  (intracellular)
   Genes: J112_14885 or J112_01815

11. Succinate-semialdehyde:NAD+ oxidoreductase, EC 1.2.1.16, 1.2.1.24
   2 H(+) + NADH(2-) + succinate(2-) <-> 4-oxobutanoate + H2O + NAD(+)  (intracellular)
   Genes: J112_01270 or J112_09235

12. L-glutamate:NAD+ oxidoreductase (transaminating), EC 1.4.1.14
   H(+) + NADH(2-) + 2-oxoglutarate + L-glutamine zwitterion <-> NAD(+) + 2 L-glutamate  (intracellular)
   Genes: J112_20740 or J112_20745 or J112_13280 or J112_11805

13. L-Alanine:2-oxoglutarate aminotransferase, EC 2.6.1.2
   pyruvate + L-glutamate <-> 2-oxoglutarate + L-alanine zwitterion  (intracellular)
   Genes: J112_01815 or J112_14885

14. L-Glutamate:NADP+ oxidoreductase (transaminating), EC 1.4.1.13
   H(+) + 2-oxoglutarate + L-glutamine zwitterion + NADPH <-> NADP(+) + 2 L-glutamate  (intracellular)
   Genes: J112_20740 or J112_20745 or J112_13280 or J112_11805

15. L-glutamate:NAD+ oxidoreductase (deaminating), EC 1.4.1.2, 1.4.1.3, 1.4.1.4
   H2O + NAD(+) + L-glutamate <-> H(+) + NADH(2-) + NH4(+) + 2-oxoglutarate  (intracellular)
   Genes: J112_13280 or J112_20740 or J112_20745

16. L-Glutamate:NADP+ oxidoreductase (deaminating), EC 1.4.1.13, 1.4.1.2, 1.4.1.3, 1.4.1.4
   H2O + NADP(+) + L-glutamate <-> H(+) + NH4(+) + 2-oxoglutarate + NADPH  (intracellular)
   Genes: J112_13280 or J112_20740 or J112_20745

17. L-Aspartate:2-oxoglutarate aminotransferase, EC 2.6.1.1
   oxaloacetate + L-glutamate <-> 2-oxoglutarate + L-aspartate(1-)  (intracellular)
   Genes: J112_01815

18. L-Citrulline:L-aspartate ligase (AMP-forming), EC 6.3.4.5
   H(+) + diphosphate(3-) + AMP + (N(omega)-L-arginino)succinate(1-) <-> L-citrulline zwitterion + ATP + L-aspartate(1-)  (intracellular)
   Genes: J112_08870

19. L-alanine:oxaloacetate aminotransferase, EC 2.6.1.12
   pyruvate + L-aspartate(1-) <-> L-alanine zwitterion + oxaloacetate  (intracellular)
   Genes: J112_01815 or J112_14885

20. L-Alanine:glyoxylate aminotransferase, EC 2.6.1.44
   pyruvate + glycine <-> L-alanine zwitterion + glyoxylate  (intracellular)
   Genes: J112_01815 or J112_14885

21. L-Glutamate:ammonia ligase (ADP-forming), EC 6.3.1.2
   H(+) + L-glutamine zwitterion + ADP + phosphate <-> NH4(+) + ATP + L-glutamate  (intracellular)
   Genes: J112_10010 or J112_11905 or J112_11915 or J112_15320

22. L-glutamate 1-carboxy-lyase (4-aminobutanoate-forming), EC 4.1.1.15, 4.1.1.19
   H(+) + L-glutamate <-> CO(2) + 4-aminobutanoate  (intracellular)
   Genes: J112_18480

23. (S)-1-pyrroline-5-carboxylate:NAD+ oxidoreductase, EC 1.5.1.-, 1.5.1.12
   2 H2O + (S)-1-pyrroline-5-carboxylate + NAD(+) <-> H(+) + NADH(2-) + L-glutamate  (intracellular)
   Genes: J112_06410

24. (S)-1-pyrroline-5-carboxylate:NADP+ oxidoreductase, EC 1.5.1.12
   2 H2O + (S)-1-pyrroline-5-carboxylate + NADP(+) <-> H(+) + NADPH + L-glutamate  (intracellular)
   Genes: J112_06410

25. L-glutamine:D-fructose-6-phosphate isomerase (deaminating), EC 2.6.1.16
   L-glutamine zwitterion + beta-D-fructofuranose 6-phosphate(2-) <-> 2-ammonio-2-deoxy-D-glucopyranose 6-phosphate(1-) + L-glutamate  (intracellular)
   Genes: J112_18500 or J112_06215

26. L-Glutamine amidohydrolase, EC 1.4.1.13, 1.4.7.1, 3.5.1.2, 3.5.1.38, 4.3.3.6, 6.3.5.4, 6.3.5.5
   H2O + L-glutamine zwitterion <-> NH4(+) + L-glutamate  (intracellular)
   Genes: J112_10010 or J112_11905 or J112_11915 or J112_15320

27. Succinate-semialdehyde:NADP+ oxidoreductase, EC 1.2.1.16, 1.2.1.79
   2 H(+) + succinate(2-) + NADPH <-> 4-oxobutanoate + H2O + NADP(+)  (intracellular)
   Genes: J112_01270 or J112_09235

28. 2-(Nomega-L-arginino)succinate arginine-lyase (fumarate-forming), EC 4.3.2.1
   L-argininium(1+) + fumarate(2-) <-> (N(omega)-L-arginino)succinate(1-)  (intracellular)
   Genes: J112_08875

Genes: J112_04340, J112_04175, J112_01920, J112_07450, J112_07455, J112_07435, J112_11805, J112_08260, J112_20740, J112_20745, J112_08545, J112_08870, J112_08875, J112_01815, J112_14885, J112_01270, J112_09235, J112_13280, J112_18480, J112_10010, J112_11905, J112_11915, J112_15320, J112_06410, J112_18500, J112_06215